AGORA2 Staphylococcus aureus subsp aureus 21201: Beta-alanine metabolism
Organism: Staphylococcus aureus subsp aureus 21201
4 reactions and 3 genes.

1. Aminobutyraldehyde Dehydrogenase, EC 1.2.1.-, 1.2.1.19, 1.2.1.3
   4-Aminobutanal + H2O + NAD+ -> 4-Aminobutanoate + 2 H+ + NADH  (cytosol)
   Genes: SA21201_RS06560 or SA21201_RS11145

2. 4-Aminobutyraldehyde:nad[c]+ oxidoreductase, EC 1.2.1.3
   4-Aminobutanal + H2O + NADP+ <-> 4-Aminobutanoate + 2 H+ + NADPH  (cytosol)
   Genes: SA21201_RS11145 or SA21201_RS06560

3. Aspartate 1-Decarboxylase, EC 4.1.1.11, 4.1.1.15
   L-aspartate + H+ -> beta-alanine + CO2  (cytosol)
   Genes: 904731.3.817.peg

4. Beta-Aminopropion Aldehyde:NAD+ Oxidoreductase
   beta-Aminopropion aldehyde + H2O + NAD+ -> beta-alanine + 2 H+ + NADH  (cytosol)
   Genes: SA21201_RS11145 or SA21201_RS06560